gimme_rna_output (diCenzo-GC/Tn-Core), a genome-scale metabolic model of an organism or community that the file does not name: subsystems with one or two reactions
The model file names no subsystems; reactions are grouped by the subsystem or pathway that their identifiers have in BiGG, VMH, KEGG or MetaCyc, so a group may be only a fragment of its pathway.

Pyruvate metabolism
1. S Lactoylglutathione methylglyoxal lyase isomerizing (rxn01834_c0), EC 4.4.1.5
   (R)-S-Lactoylglutathione ⇌ GSH + 2-Oxopropanal  (cytosol)
   Genes: smc00290
   Note: PROTEIN_ASSOCIATION:gloA;KEGG_RID:R02530;PROTEIN_CLASS:4.4.1.5

pentose phosphate pathway (oxidative branch) I
1. D-Glucose-6-phosphate:NADP+ 1-oxoreductase (rxn00604_c0), EC 1.1.1.363, 1.1.1.49
   NADP + D-glucose-6-phosphate ⇌ H+ + NADPH + 6-phospho-D-glucono-1-5-lactone  (cytosol)
   Genes: smc03070
   Note: PROTEIN_ASSOCIATION:zwf;KEGG_RID:R00835;PROTEIN_CLASS:1.1.1.49

Methane metabolism
1. D-Fructose-1,6-bisphosphate D-glyceraldehyde-3-phosphate-lyase (rxn00786_c0), EC 4.1.2.13
   D-fructose-1,6-bisphosphate ⇌ Glycerone-phosphate + Glyceraldehyde3-phosphate  (cytosol)
   Genes: (smb21192 or smb20199) or smc03983
   Note: PROTEIN_ASSOCIATION:((cbbA2 or cbbA) or fbaB);KEGG_RID:R01068;PROTEIN_CLASS:4.1.2.13

superpathway of chorismate metabolism
1. GTP 7,8-8,9-dihydrolase (rxn00299_c0), EC 3.5.4.16
   H2O + GTP → H+ + Formate + 7,8-Dihydroneopterin 3'-triphosphate  (cytosol)
   Genes: smc01005
   Note: PROTEIN_ASSOCIATION:folE;KEGG_RID:R00424;PROTEIN_CLASS:3.5.4.16

Propanoate metabolism
1. Propanoate:CoA ligase (ADP-forming) (rxn00669_c0), EC 6.2.1.13
   ATP + CoA + Propionate ⇌ ADP + Phosphate + Propionyl-CoA  (cytosol)
   Genes: smc04093 or smc04095 or smc00741
   Note: PROTEIN_ASSOCIATION:(acsA1 or smc04095 or smc00741);KEGG_RID:R00920;PROTEIN_CLASS:6.2.1.13

Glycerophospholipid metabolism
1. sn-Glycerol-3-phosphate:NADP+ 2-oxidoreductase (rxn00612_c0), EC 1.1.1.94
   NADP + Glycerol-3-phosphate ⇌ H+ + NADPH + Glycerone-phosphate  (cytosol)
   Genes: smc03229
   Note: PROTEIN_ASSOCIATION:gpsA;KEGG_RID:R05680;PROTEIN_CLASS:1.1.1.261
2. sn-Glycerol-3-phosphate:NAD+ 2-oxidoreductase (rxn00611_c0), EC 1.1.1.8, 1.1.1.94
   NAD + Glycerol-3-phosphate ⇌ H+ + NADH + Glycerone-phosphate  (cytosol)
   Genes: smc03229
   Note: PROTEIN_ASSOCIATION:gpsA;KEGG_RID:R00842;PROTEIN_CLASS:1.1.1.8

Glycerolipid metabolism
1. Glycerol:NAD+ oxidoreductase (rxn00763_c0), EC 1.1.1.-, 1.1.1.1, 1.1.1.21
   NAD + Glycerol ⇌ H+ + NADH + D-Glyceraldehyde  (cytosol)
   Genes: smc00105 or smc00680 or smc01816 or smc03929 or sma1296 or smc04270 or sma0263 or smc01582
   Note: PROTEIN_ASSOCIATION:(smc00105 or smc00680 or smc01816 or smc03929 or adhA1 or smc04270 or sma0263 or smc01582);KEGG_RID:R01036;PROTEIN_CLASS:1.1.1.1
2. ATP:glycerol 3-phosphotransferase (rxn00615_c0), EC 2.7.1.30
   ATP + Glycerol ⇌ ADP + Glycerol-3-phosphate  (cytosol)
   Genes: smb21009
   Note: PROTEIN_ASSOCIATION:glpK;KEGG_RID:R00847;PROTEIN_CLASS:2.7.1.30

superpathway of (Kdo)2-lipid A biosynthesis
1. D-Arabinose-5-phosphate ketol-isomerase (rxn01117_c0), EC 5.3.1.13
   D-Arabinose5-phosphate ⇌ D-Ribulose5-phosphate  (cytosol)
   Genes: smc02268 or smb20830
   Note: PROTEIN_ASSOCIATION:(kpsF3 or kpsF2);KEGG_RID:R01530;PROTEIN_CLASS:5.3.1.13

superpathway of phospholipid biosynthesis I (bacteria)
1. stearoyl-glycerol-3-phosphate O-acyltransferase (rxn10204_c0), EC 2.3.1.15
   Glycerol-3-phosphate + strcoa → CoA + 1-octadecanoyl-sn-glycerol 3-phosphate  (cytosol)
   Genes: smc01362 and smc01784
   Note: PROTEIN_ASSOCIATION:(smc01362 and plsX);PROTEIN_CLASS:2.3.1.15

Carbon fixation in photosynthetic organisms
1. D-Fructose 6-phosphate:D-glyceraldehyde-3-phosphate glycolaldehyde (rxn00785_c0), EC 2.2.1.1
   Glyceraldehyde3-phosphate + D-fructose-6-phosphate ⇌ D-Xylulose5-phosphate + D-Erythrose4-phosphate  (cytosol)
   Genes: (smc03978 or smb20200 or smc02342) or smc00269 or smc00270
   Note: PROTEIN_ASSOCIATION:((tkt2 or cbbT or tkt1) or smc00269 or smc00270);KEGG_RID:R01830;PROTEIN_CLASS:2.2.1.1

ATP biosynthesis
1. ATP synthase (four protons for one ATP) (rxn10042_c0), EC 3.6.3.14, 7.1.2.2
   ADP [cytosol] + Phosphate [cytosol] + 4 H+ [extracellular space] ⇌ 3 H+ [cytosol] + ATP [cytosol] + H2O [cytosol]
   Genes: smc00870 and smc02498 and (smc00868 or smc00869) and smc00872 and smc02501 and smc02500 and smc02499 and smc00871 and smc02502
   Note: PROTEIN_ASSOCIATION:(atpE and atpH and (atpF or atpF2) and atpI and atpD and atpG and atpA and atpB and atpC);PROTEIN_CLASS:3.6.3.14

Butirosin and neomycin biosynthesis
1. FMNH2:NADP+ oxidoreductase (rxn03975_c0), EC 1.5.1.-, 1.5.1.29, 1.5.1.38
   H+ + NADPH + FMN → NADP + FMNH2  (cytosol)
   Genes: smb20573
   Note: PROTEIN_ASSOCIATION:smb20573;KEGG_RID:R05706;PROTEIN_CLASS:1.5.1.29
2. FMNH2:NAD+ oxidoreductase (rxn03974_c0), EC 1.5.1.-, 1.5.1.29, 1.5.1.39
   H+ + NADH + FMN → NAD + FMNH2  (cytosol)
   Genes: smb20573
   Note: PROTEIN_ASSOCIATION:smb20573;KEGG_RID:R05705;PROTEIN_CLASS:1.5.1.29

Nitrogen metabolism
1. Carbonic acid hydro-lyase (rxn00102_c0), EC 4.2.1.1
   H+ + H2CO3 ⇌ CO2 + H2O  (cytosol)
   Genes: smc04083 or sma0045
   Note: PROTEIN_ASSOCIATION:(cynT or cah);KEGG_RID:R00132;PROTEIN_CLASS:4.2.1.1

L-lysine biosynthesis I
1. L-Aspartate-4-semialdehyde hydro-lyase (adding pyruvate and (rxn01644_c0), EC 4.2.1.52
   L-Aspartate4-semialdehyde + Pyruvate → H+ + 2 H2O + Dihydrodipicolinate  (cytosol)
   Genes: sma0707 or smc02404 or smb20140 or smb21508 or smc03259
   Note: PROTEIN_ASSOCIATION:(sma0707 or dapA or dapA2 or dapA3 or smc03259);KEGG_RID:R02292;PROTEIN_CLASS:4.2.1.52

Biotin metabolism
1. Biotin:CoA ligase (AMP-forming) (rxn00792_c0), EC 6.2.1.11, 6.3.4.10, 6.3.4.11
   PPi + Biotinyl-5-AMP ⇌ H+ + ATP + BIOT  (cytosol)
   Genes: smc01928
   Note: PROTEIN_ASSOCIATION:birA;KEGG_RID:R01074;PROTEIN_CLASS:6.3.4.10
2. Biotinyl-5'-AMP:apo-[carboxylase] ligase (AMP-forming) (rxn06864), EC 6.3.4.10, 6.3.4.11, 6.3.4.15
   Biotinyl-5-AMP → AMP + Holo-[carboxylase]  (cytosol)
   Genes: smc01928
   Note: PROTEIN_ASSOCIATION:birA;KEGG_RID:R05145;PROTEIN_CLASS:6.3.4.15

superpathway of histidine, purine, and pyrimidine biosynthesis
1. dihydoorotic acid dehydrogenase (quinone8) (rxn08335_c0), EC 1.3.3.1, 1.3.5.2
   Ubiquinone-8 + S-Dihydroorotate → Ubiquinol-8 + Orotate  (cytosol)
   Genes: smc02245
   Note: PROTEIN_ASSOCIATION:pyrD;PROTEIN_CLASS:1.3.3.1

Benzoate degradation
1. (S)-3-Hydroxybutanoyl-CoA:NADP+ oxidoreductase (rxn01452_c0), EC 1.1.1.157
   NADP + (S)-3-Hydroxybutyryl-CoA ⇌ H+ + NADPH + Acetoacetyl-CoA  (cytosol)
   Genes: smc00727
   Note: PROTEIN_ASSOCIATION:hbdA;KEGG_RID:R01976;PROTEIN_CLASS:1.1.1.157

Galactose metabolism
1. UDPglucose 4-epimerase (rxn00214_c0), EC 5.1.3.2
   UDP-glucose ⇌ UDP-galactose  (cytosol)
   Genes: smb20942 or smc02252 or sma0715 or smc01324 or smc04145 or smc00430 or smb20459 or smb21060 or smb21228 or smc03963
   Note: PROTEIN_ASSOCIATION:(exoB or galE or sma0715 or smc01324 or smc04145 or smc00430 or smb20459 or smb21060 or smb21228 or sqdC);KEGG_RID:R00291;PROTEIN_CLASS:5.1.3.2

Pentose and glucuronate interconversions
1. UTP:alpha-D-glucose-1-phosphate uridylyltransferase (rxn00213_c0), EC 2.7.7.9
   Glucose-1-phosphate + UTP ⇌ PPi + UDP-glucose  (cytosol)
   Genes: smc04023 or smb20960
   Note: PROTEIN_ASSOCIATION:(exoN2 or exoN);KEGG_RID:R00289;PROTEIN_CLASS:2.7.7.9

Phenylalanine metabolism
1. L-Phenylalanine:2-oxoglutarate aminotransferase (rxn00493_c0), EC 2.6.1.1, 2.6.1.5, 2.6.1.57
   L-Phenylalanine + 2-Oxoglutarate ⇌ L-Glutamate + Phenylpyruvate  (cytosol)
   Genes: smc03885 and (smc02393 or smc00710 or sma0387)
   Note: PROTEIN_ASSOCIATION:(hisC2 and (smc02393 or hisC1 or hisC3));KEGG_RID:R00694;PROTEIN_CLASS:2.6.1.58

Fatty Acid Degradation
1. Acetyl-CoA:acetyl-CoA C-acetyltransferase (rxn00178_c0), EC 2.3.1.9
   2 Acetyl-CoA ⇌ CoA + Acetoacetyl-CoA  (cytosol)
   Genes: (smc00262 or smc02228 or smc00966) or (smb20589 or smc02228 or smc00966 or sma1450 or smc03879)
   Note: PROTEIN_ASSOCIATION:((smc00262 or fadA or smc00966) or (pcaF or fadA or smc00966 or sma1450 or phbA));KEGG_RID:R00238;PROTEIN_CLASS:2.3.1.16

Carbon fixation pathways in prokaryotes
1. Succinate:(acceptor) oxidoreductase (rxn00288_c0), EC 1.3.99.1
   Fumarate + FADH2 ⇌ Succinate + FAD  (cytosol)
   Genes: smc02466 and smc02465 and smc02464 and smc02463
   Note: PROTEIN_ASSOCIATION:(sdhB and sdhA and sdhD and sdhC);KEGG_RID:R00408;PROTEIN_CLASS:1.3.99.1

(aminomethyl)phosphonate degradation
1. Pyrophosphate phosphohydrolase (rxn00001_c0), EC 3.6.1.1
   H2O + PPi → 2 H+ + 2 Phosphate  (cytosol)
   Genes: smc03239
   Note: PROTEIN_ASSOCIATION:ppa;KEGG_RID:R00004;PROTEIN_CLASS:3.6.1.1
2. pyrophosphate-energized proton pump (rxn00001a), EC 3.6.1.1
   H2O [cytosol] + PPi [cytosol] → H+ [cytosol] + 2 Phosphate [cytosol] + H+ [extracellular space]
   Genes: smc01780
   Note: PROTEIN_ASSOCIATION:hppA

D-Alanine metabolism
1. D-AlanineD-Alanine ligase (ADP-forming) (rxn00851_c0), EC 6.3.2.4
   ATP + 2 D-Alanine → H+ + ADP + Phosphate + Ala-Ala  (cytosol)
   Genes: smc01871
   Note: PROTEIN_ASSOCIATION:ddl;KEGG_RID:R01150;PROTEIN_CLASS:6.3.2.4

Lipid A-core biosynthesis (E. coli K-12)
1. heptosyltransferase I (LPS core synthesis) (rxn08710_c0), EC 2.4.-.-
   kdo2-lipid a + ADP-L-glycero-D-manno-heptose → ADP + heptosyl-kdo2-lipidA  (cytosol)
   Genes: unknown gene
   Note: PROTEIN_ASSOCIATION:Unknown;PROTEIN_CLASS:2.4.1.-
2. heptosyltransferase II (LPS core synthesis) (rxn08711_c0), EC 2.-.-.-
   ADP-L-glycero-D-manno-heptose + heptosyl-kdo2-lipidA → ADP + heptosyl-heptosyl-kdo2-lipidA  (cytosol)
   Genes: unknown gene
   Note: PROTEIN_ASSOCIATION:Unknown;PROTEIN_CLASS:2.4.1.-

superpathway of fatty acid biosynthesis II (plant)
1. enoyl-[acyl-carrier-protein] reductase (NADH) (n-C16:0) (rxn08392), EC 1.3.1.9
   H+ + NADH + (2E)-Hexadecenoyl-[acp] → NAD + Palmitoyl-ACP  (cytosol)
   Genes: smc00005 and smc00326
   Note: PROTEIN_ASSOCIATION:(FabI1 and FabI2)

Starch and sucrose metabolism
1. Trehalose-6-phosphate phosphohydrolase (rxn02004), EC 3.1.3.12
   H2O + Trehalose 6-phosphate → H+ + Phosphate + TRHL  (cytosol)
   Genes: unknown gene
   Note: PROTEIN_ASSOCIATION:Unknown;PROTEIN_CLASS:3.1.3.12

Inositol phosphate metabolism
1. 5-Dehydro-2-deoxy-D-glyconate-6-phosphate (rxn01176_c0), EC 4.1.2.29
   DKHP ⇌ Glycerone-phosphate + 3-Oxopropanoate  (cytosol)
   Genes: unknown gene
   Note: PROTEIN_ASSOCIATION:Unknown;PROTEIN_CLASS:4.1.2.29

succinoglycan biosynthesis
1. UDP galactose:undecaprenyl-phosphate galactose phosphotransferase (rxn01119), EC 2.7.8.6
   Undecaprenylphosphate + UDP-galactose ⇌ UMP + alpha-D-Galactosyl-diphosphoundecaprenol  (cytosol)
   Genes: smb20946
   Note: PROTEIN_ASSOCIATION:exoY;PROTEIN_CLASS:2.7.8.6